One subsystem of output_pathwaytools_IAI1 (PaulineGHG/aucomana), a genome-scale metabolic model of an organism or community that the file does not name: 5 reactions and 2 genes.

- adenosylcobinamide + ATP -> H+ + adenosyl-cobinamide phosphate + ADP in the cytosol. bifunctional cobinamide kinase and cobinamide phosphate guanylyltransferase, encoded by ECIAI1_2074.
- H+ + adenosyl-cobinamide phosphate + GTP -> adenosylcobinamide-GDP + diphosphate in the cytosol. bifunctional cobinamide kinase and cobinamide phosphate guanylyltransferase, encoded by ECIAI1_2074.
- a [reduced flavoprotein] + 2 [corrinoid adenosyltranferase]-cob(II)inamide -> an [oxidized flavoprotein] + 2 H+ + 2 [corrinoid adenosyltranferase]-cob(I)inamide in the cytosol. RXN-19338, no gene assigned.
- 2 ATP + 2 [corrinoid adenosyltranferase]-cob(I)inamide -> 2 adenosylcobinamide + 2 triphosphate + 2 a in the cytosol. cob(I)alamin adenolsyltransferase/cobinamide ATP-dependent adenolsyltransferase, encoded by ECIAI1_1288.
- cob(II)inamide + a -> [corrinoid adenosyltranferase]-cob(II)inamide in the cytosol. cob(I)alamin adenolsyltransferase/cobinamide ATP-dependent adenolsyltransferase, encoded by ECIAI1_1288.

Genes: ECIAI1_2074, ECIAI1_1288

Subsystem: adenosylcobinamide-GDP salvage from cobinamide I